Cell Envelope Biosynthesis in Achromobacter xylosoxidans
Subsystem of Achromobacter xylosoxidans GCA_001559195.2 (cristalzucsd/Achromobacter_xylosoxidans), a genome-scale metabolic model of Achromobacter xylosoxidans. It holds 113 reactions and 66 genes.
The model file names no subsystems; reactions are grouped by the subsystem or pathway that their identifiers have in BiGG, VMH, KEGG or MetaCyc, so a group may be only a fragment of its pathway.

1. Phosphoglucosamine mutase (PGAMT), EC 5.4.2.10
   D-Glucosamine 1-phosphate <=> D-Glucosamine 6-phosphate  (cytoplasm)
   Genes: G_AMH04792__46__1
   Rhea 23427, 23425; KEGG R02060; MetaNetX MNXR102526

2. UTP-glucose-1-phosphate uridylyltransferase (irreversible) (GALUi), EC 2.7.7.9, 2.7.7.64
   H+ + UTP + D-Glucose 1-phosphate => Diphosphate + UDPglucose  (cytoplasm)
   Genes: G_AMH06119__46__1
   Rhea 19889, 19892; KEGG R00289; MetaNetX MNXR143121

3. UDPglucose 6-dehydrogenase (UDPGD), EC 1.1.1.22
   2 NAD+ + UDPglucose + H2O => 3 H+ + 2 NADH + UDP-D-glucuronate  (cytoplasm)
   Genes: G_AUZ19255__46__1 or G_AMH07030__46__2
   Rhea 23598, 23599; KEGG R00286; MetaNetX MNXR141783

4. Undecaprenyl-phosphate glucose phosphotransferase (UDPGPT)
   UDPglucose + Undecaprenyl phosphate <=> Undecaprenol-diphosphate-glucose + UMP  (cytoplasm)
   Genes: G_AMH04563__46__1

5. Glucosamine-1-phosphate N-acetyltransferase (G1PACT), EC 2.3.1.4, 2.3.1.157
   D-Glucosamine 1-phosphate + Acetyl-CoA => H+ + N-Acetyl-D-glucosamine 1-phosphate + CoA  (cytoplasm)
   Genes: G_AUZ19253__46__1
   MetaNetX MNXR99841

6. UDP-N-acetylglucosamine diphosphorylase (UAGDP), EC 2.7.7.23
   H+ + N-Acetyl-D-glucosamine 1-phosphate + UTP => Diphosphate + UDP-N-acetyl-D-glucosamine  (cytoplasm)
   Genes: G_AUZ19253__46__1
   MetaNetX MNXR105033

7. UDP-N-acetylglucosamine 1-carboxyvinyltransferase (UAGCVT), EC 2.5.1.7
   Phosphoenolpyruvate + UDP-N-acetyl-D-glucosamine => Phosphate + UDP-N-acetyl-3-O-(1-carboxyvinyl)-D-glucosamine  (cytoplasm)
   Genes: G_AMH04209__46__1 or G_AUZ19233__46__1
   Rhea 18681, 18682; KEGG R00660; MetaNetX MNXR105032

8. UDP-N-acetylenolpyruvoylglucosamine reductase (UAPGR), EC 1.3.1.98
   H+ + UDP-N-acetyl-3-O-(1-carboxyvinyl)-D-glucosamine + NADPH => UDP-N-acetylmuramate + NADP+  (cytoplasm)
   Genes: G_AMH06143__46__1
   Rhea 12251, 12250; KEGG R03192; MetaNetX MNXR141027

9. UDP-N-acetylmuramoyl-L-alanine synthetase (UAMAS), EC 6.3.2.8
   UDP-N-acetylmuramate + ATP + L-Alanine => H+ + ADP + Phosphate + UDP-N-acetylmuramoyl-L-alanine  (cytoplasm)
   Genes: G_AMH06009__46__1
   Rhea 23372, 23374; KEGG R03193; MetaNetX MNXR141024

10. UDP-N-acetylmuramoyl-L-alanyl-D-glutamate synthetase (UAMAGS), EC 6.3.2.9
   ATP + UDP-N-acetylmuramoyl-L-alanine + D-Glutamate => H+ + ADP + Phosphate + UDP-N-acetylmuramoyl-L-alanyl-D-glutamate  (cytoplasm)
   Genes: G_AUZ19495__46__1
   Rhea 16430, 16429; KEGG R02783; MetaNetX MNXR105038

11. UDP-N-acetylmuramoyl-L-alanyl-D-glutamyl-meso-2,6-diaminopimelate synthetase (UAAGDS), EC 6.3.2.13
   ATP + Meso-2,6-Diaminoheptanedioate + UDP-N-acetylmuramoyl-L-alanyl-D-glutamate => H+ + ADP + Phosphate + UDP-N-acetylmuramoyl-L-alanyl-D-gamma-glutamyl-meso-2,6-diaminopimelate  (cytoplasm)
   Genes: G_AUZ19494__46__1
   MetaNetX MNXR105013

12. UDP-N-acetylmuramoyl-L-alanyl-D-glutamyl-meso-2,6-diaminopimeloyl-D-alanyl-D-alanine synthetase (UGMDDS), EC 6.3.2.10
   ATP + UDP-N-acetylmuramoyl-L-alanyl-D-gamma-glutamyl-meso-2,6-diaminopimelate + D-Alanyl-D-alanine => H+ + ADP + Phosphate + UDP-N-acetylmuramoyl-L-alanyl-D-glutamyl-meso-2,6-diaminopimeloyl-D-alanyl-D-alanine  (cytoplasm)
   Genes: G_AUZ19494__46__1
   MetaNetX MNXR105094

13. Phospho-N-acetylmuramoyl-pentapeptide-transferase (meso-2,6-diaminopimelate) (PAPPT3), EC 2.7.8.13
   UDP-N-acetylmuramoyl-L-alanyl-D-glutamyl-meso-2,6-diaminopimeloyl-D-alanyl-D-alanine + Undecaprenyl phosphate => UMP + Undecaprenyl-diphospho-N-acetylmuramoyl-L-alanyl-D-glutamyl-meso-2,6-diaminopimeloyl-D-alanyl-D-alanine  (cytoplasm)
   Genes: G_AMH06006__46__1
   MetaNetX MNXR102373

14. UDP-N-acetylglucosamine-N-acetylmuramyl-(pentapeptide)pyrophosphoryl-undecaprenol N-acetylglucosamine transferase (UAGPT3), EC 2.4.1.227
   Undecaprenyl-diphospho-N-acetylmuramoyl-L-alanyl-D-glutamyl-meso-2,6-diaminopimeloyl-D-alanyl-D-alanine + UDP-N-acetyl-D-glucosamine => H+ + Undecaprenyl-diphospho-N-acetylmuramoyl-(N-acetylglucosamine)-L-ala-D-glu-meso-2,6-diaminopimeloyl-D-ala-D-ala + UDP  (cytoplasm)
   Genes: G_AMH06008__46__1
   Rhea 31228, 31227; KEGG R05032, R06174; MetaNetX MNXR139325

15. UDP-N-acetylglucosamine:undecaprenylphosphate N-acetylglucosamine -1-phosphate transferase (ACGAMT)
   UDP-N-acetyl-D-glucosamine + Undecaprenyl phosphate => UMP + Undecaprenyl diphospho N-acetyl-glucosamine  (cytoplasm)
   Genes: G_AUZ18946__46__1
   MetaNetX MNXR95251

16. UDP-N-acetylglucosamine 2-epimerase (UAG2E), EC 5.1.3.14
   UDP-N-acetyl-D-glucosamine <=> UDP-N-acetyl-D-mannosamine  (cytoplasm)
   Genes: G_AUZ19725__46__1
   Rhea 17214, 17215; KEGG R00420; MetaNetX MNXR141025

17. UDP-N-acetyl-D-mannosamine oxidoreductase (UACMAMO), EC 1.1.1.336
   2 NAD+ + UDP-N-acetyl-D-mannosamine + H2O => 3 H+ + UDP-N-acetyl-D-mannosaminouronate + 2 NADH  (cytoplasm)
   Genes: G_AUZ18945__46__1
   Rhea 25782, 25780; KEGG R03317; MetaNetX MNXR141283

18. Mannose-1-phosphate guanylyltransferase (GDP) (MAN1PT2), EC 2.7.7.22
   H+ + D-Mannose 1-phosphate + GDP => Phosphate + GDP-D-mannose  (cytoplasm)
   Genes: G_AUZ18601__46__1
   Rhea 12906, 12908; KEGG R00883; MetaNetX MNXR101376

19. GDP-D-mannose dehydratase (GMAND), EC 4.2.1.47
   GDP-D-mannose => H2O + GDP-4-dehydro-6-deoxy-D-mannose  (cytoplasm)
   Genes: G_AMH04565__46__1
   Rhea 23823, 23822; KEGG R00888; MetaNetX MNXR100377

20. GDP-4-dehydro-6-deoxy-D-mannose epimerase (GDMANE), EC 5
   GDP-4-dehydro-6-deoxy-D-mannose => GDP-4-oxo-L-fucose  (cytoplasm)
   Genes: G_AUZ18602__46__1
   MetaNetX MNXR100087

21. GDP-4-oxo-L-fucose reductase (GOFUCR), EC 1.1.1.271
   H+ + GDP-4-oxo-L-fucose + NADPH => NADP+ + GDP-L-fucose  (cytoplasm)
   Genes: G_AUZ18602__46__1
   MetaNetX MNXR100393

22. GDP-mannose mannosyl hydrolase (GDPMNH)
   GDP-D-mannose + H2O => H+ + GDP + D-Mannose  (cytoplasm)
   Genes: G_AMH07332__46__1
   Rhea 28102, 28104; MetaNetX MNXR100091

23. Myo-inositol 1-phosphatase (MI1PP), EC 3.1.3.25
   1D-myo-Inositol 1-phosphate + H2O => Phosphate + Myo-Inositol  (cytoplasm)
   Genes: G_AUZ19505__46__1 or G_AMH04611__46__1
   Rhea 27670, 27671; KEGG R01185; MetaNetX MNXR101570

24. Fatty-acid-CoA ligase (hexadecanoate transport via vectoral Co-A coupling) (FACOAL160t2pp)
   Hexadecanoate (n-C16:0) [periplasm] + H+ [periplasm] + ATP [cytoplasm] + CoA [cytoplasm] => H+ [cytoplasm] + Diphosphate [cytoplasm] + Palmitoyl-CoA (n-C16:0CoA) [cytoplasm] + AMP [cytoplasm]
   Genes: G_AUZ19504__46__1 or G_AMH06056__46__1 or G_AUZ19554__46__1 or G_AUZ20007__46__1 or G_AUZ20012__46__1 or G_AUZ20246__46__1 or G_AUZ20212__46__1 or G_AUZ20335__46__1 or G_AUZ18420__46__1 or G_AUZ18507__46__1 or G_AMH07329__46__1 or G_AUZ18614__46__1 or G_AMH04723__46__1 or G_AMH04723__46__1 or G_AMH04820__46__1 or G_AUZ19039__46__1 or G_AMH05394__46__1
   Rhea 51716, 51719; MetaNetX MNXR99155

25. Fatty-acid-CoA thioesterase (hexadecanoate) (FACOAE160), EC 3.1.2.22, 3.1.2.2
   Palmitoyl-CoA (n-C16:0CoA) + H2O => H+ + Hexadecanoate (n-C16:0) + CoA  (cytoplasm)
   Genes: G_AMH05755__46__1
   Rhea 16648, 16645; KEGG R01274; MetaNetX MNXR99131

26. Acyl-[acyl-carrier-protein] synthetase  (n-C16:0) (AACPS3), EC 6.2.1.20
   ATP + Hexadecanoate (n-C16:0) + Acyl carrier protein => Diphosphate + AMP + Palmitoyl-ACP (n-C16:0ACP)  (cytoplasm)
   Genes: G_AMH06290__46__1
   MetaNetX MNXR95142

27. 3-oxoacyl-[acyl-carrier-protein] synthase (n-C18:0) (3OAS180), EC 2.3.1.41
   H+ + Malonyl-[acyl-carrier protein] + Palmitoyl-ACP (n-C16:0ACP) => 3-Oxooctadecanoyl-[acyl-carrier protein] + CO2 + Acyl carrier protein  (cytoplasm)
   Genes: G_AMH07533__46__1 or G_AUZ19954__46__1 or G_AUZ19126__46__1
   MetaNetX MNXR94961

28. 3-oxoacyl-[acyl-carrier-protein] reductase (n-C18:0) (3OAR180), EC 1.1.1.100
   H+ + NADPH + 3-Oxooctadecanoyl-[acyl-carrier protein] <=> (R)-3-Hydroxyoctadecanoyl-[acyl-carrier protein] + NADP+  (cytoplasm)
   Genes: G_AMH06289__46__1 or G_AMH06718__46__1
   MetaNetX MNXR94948

29. 3-hydroxyacyl-[acyl-carrier-protein] dehydratase (n-C18:0) (3HAD180), EC 4.2.1.61, 4.2.1.-, 2.3.1.-
   (R)-3-Hydroxyoctadecanoyl-[acyl-carrier protein] => Trans-octadec-2-enoyl-[acyl-carrier protein] + H2O  (cytoplasm)
   Genes: G_AMH06913__46__1
   KEGG R07764; MetaNetX MNXR94883

30. Enoyl-[acyl-carrier-protein] reductase (NADH) (n-C18:0) (EAR180x), EC 1.3.1.9
   H+ + Trans-octadec-2-enoyl-[acyl-carrier protein] + NADH => NAD+ + Octadecanoyl-ACP (n-C18:0ACP)  (cytoplasm)
   Genes: G_AUZ19466__46__1 or G_AUZ20126__46__1 or G_AMH04879__46__1
   MetaNetX MNXR97859

31. Enoyl-[acyl-carrier-protein] reductase (NADPH) (n-C18:0) (EAR180y), EC 1.3.1.10
   H+ + Trans-octadec-2-enoyl-[acyl-carrier protein] + NADPH => NADP+ + Octadecanoyl-ACP (n-C18:0ACP)  (cytoplasm)
   Genes: G_AUZ18706__46__1 or G_AUZ18766__46__1
   MetaNetX MNXR97860

32. Acyl-[acyl-carrier-protein] synthetase (n-C14:0) (AACPS1), EC 6.2.1.20
   ATP + Tetradecanoate (n-C14:0) + Acyl carrier protein => Diphosphate + AMP + Myristoyl-ACP (n-C14:0ACP)  (cytoplasm)
   Genes: G_AMH06290__46__1
   MetaNetX MNXR95138

33. 3-oxoacyl-[acyl-carrier-protein] synthase (n-C16:0) (3OAS160), EC 2.3.1.86
   H+ + Malonyl-[acyl-carrier protein] + Myristoyl-ACP (n-C14:0ACP) => 3-Oxohexadecanoyl-[acyl-carrier protein] + CO2 + Acyl carrier protein  (cytoplasm)
   Genes: G_AMH06291__46__1
   MetaNetX MNXR94959

34. 3-oxoacyl-[acyl-carrier-protein] reductase (n-C16:0) (3OAR160), EC 2.3.1.86, 2.3.1.-, 2.3.1.85, 1.1.1.100
   H+ + NADPH + 3-Oxohexadecanoyl-[acyl-carrier protein] <=> NADP+ + R-3-hydroxypalmitoyl-[acyl-carrier protein]  (cytoplasm)
   Genes: G_AMH06289__46__1
   KEGG R04543; MetaNetX MNXR94946

35. 3-hydroxyacyl-[acyl-carrier-protein] dehydratase (n-C16:0) (3HAD160), EC 2.3.1.85, 2.3.1.86, 4.2.1.61, 4.2.1.59, 2.3.1.-
   R-3-hydroxypalmitoyl-[acyl-carrier protein] => Trans-Hexadec-2-enoyl-[acyl-carrier protein] + H2O  (cytoplasm)
   Genes: G_AMH06719__46__1 or G_AMH06913__46__1
   KEGG R04544; MetaNetX MNXR94881

36. Enoyl-[acyl-carrier-protein] reductase (NADPH) (n-C16:0) (EAR160y), EC 1.3.1.10
   H+ + Trans-Hexadec-2-enoyl-[acyl-carrier protein] + NADPH => NADP+ + Palmitoyl-ACP (n-C16:0ACP)  (cytoplasm)
   Genes: G_AMH04879__46__1
   MetaNetX MNXR97856

37. Enoyl-[acyl-carrier-protein] reductase (NADH) (n-C16:0) (EAR160x), EC 1.3.1.9
   H+ + Trans-Hexadec-2-enoyl-[acyl-carrier protein] + NADH => NAD+ + Palmitoyl-ACP (n-C16:0ACP)  (cytoplasm)
   Genes: G_AUZ19466__46__1 or G_AUZ20126__46__1 or G_AMH04879__46__1
   MetaNetX MNXR97855

38. Acyl-[acyl-carrier-protein] synthetase  (n-C14:1) (AACPS2), EC 6.2.1.20
   ATP + Tetradecenoate (n-C14:1) + Acyl carrier protein => Cis-tetradec-7-enoyl-[acyl-carrier protein] (n-C14:1) + Diphosphate + AMP  (cytoplasm)
   Genes: G_AMH06290__46__1
   MetaNetX MNXR95141

39. 3-oxoacyl-[acyl-carrier-protein] synthase (n-C16:1) (3OAS161), EC 2.3.1.41
   H+ + Cis-tetradec-7-enoyl-[acyl-carrier protein] (n-C14:1) + Malonyl-[acyl-carrier protein] => 3-oxo-cis-palm-9-eoyl-[acyl-carrier protein] + CO2 + Acyl carrier protein  (cytoplasm)
   Genes: G_AMH07533__46__1 or G_AUZ19954__46__1 or G_AUZ19126__46__1
   MetaNetX MNXR94960

40. 3-oxoacyl-[acyl-carrier-protein] reductase (n-C16:1) (3OAR161), EC 1.1.1.100
   H+ + 3-oxo-cis-palm-9-eoyl-[acyl-carrier protein] + NADPH => (R)-3-hydroxy-cis-palm-9-eoyl-[acyl-carrier protein] + NADP+  (cytoplasm)
   Genes: G_AMH06289__46__1 or G_AMH06718__46__1
   MetaNetX MNXR94947

41. 3-hydroxyacyl-[acyl-carrier-protein] dehydratase (n-C16:1) (3HAD161), EC 4.2.1.61
   (R)-3-hydroxy-cis-palm-9-eoyl-[acyl-carrier protein] => Trans-3-cis-9-palmitoleoyl-[acyl-carrier protein] + H2O  (cytoplasm)
   Genes: G_AMH06913__46__1
   MetaNetX MNXR94882

42. Enoyl-[acyl-carrier-protein] reductase (NADH) (n-C16:1) (EAR161x), EC 1.3.1.9
   H+ + Trans-3-cis-9-palmitoleoyl-[acyl-carrier protein] + NADH => NAD+ + Cis-hexadec-9-enoyl-[acyl-carrier protein] (n-C16:1)  (cytoplasm)
   Genes: G_AUZ19466__46__1 or G_AUZ20126__46__1 or G_AMH04879__46__1
   MetaNetX MNXR97857

43. 3-oxoacyl-[acyl-carrier-protein] synthase (n-C18:1) (3OAS181), EC 2.3.1.179
   H+ + Cis-hexadec-9-enoyl-[acyl-carrier protein] (n-C16:1) + Malonyl-[acyl-carrier protein] => 3-oxo-cis-vacc-11-enoyl-[acyl-carrier protein] + CO2 + Acyl carrier protein  (cytoplasm)
   Genes: G_AMH06291__46__1
   MetaNetX MNXR94962

44. 3-oxoacyl-[acyl-carrier-protein] reductase (n-C18:1) (3OAR181), EC 1.1.1.100
   H+ + 3-oxo-cis-vacc-11-enoyl-[acyl-carrier protein] + NADPH => NADP+ + (R)-3-hydroxy-cis-vacc-11-enoyl-[acyl-carrier protein]  (cytoplasm)
   Genes: G_AMH06289__46__1 or G_AMH06718__46__1
   MetaNetX MNXR94949

45. 3-hydroxyacyl-[acyl-carrier-protein] dehydratase (n-C18:1) (3HAD181), EC 4.2.1.61
   (R)-3-hydroxy-cis-vacc-11-enoyl-[acyl-carrier protein] => Trans-3-cis-11-vacceoyl-[acyl-carrier protein] + H2O  (cytoplasm)
   Genes: G_AMH06913__46__1
   MetaNetX MNXR94884

46. Enoyl-[acyl-carrier-protein] reductase (NADH) (n-C18:1) (EAR181x), EC 1.3.1.9
   H+ + Trans-3-cis-11-vacceoyl-[acyl-carrier protein] + NADH => NAD+ + Cis-octadec-11-enoyl-[acyl-carrier protein] (n-C18:1)  (cytoplasm)
   Genes: G_AUZ19466__46__1 or G_AUZ20126__46__1 or G_AMH04879__46__1
   MetaNetX MNXR97861

47. Enoyl-[acyl-carrier-protein] reductase (NADPH) (n-C18:1) (EAR181y), EC 1.3.1.10
   H+ + Trans-3-cis-11-vacceoyl-[acyl-carrier protein] + NADPH => NADP+ + Cis-octadec-11-enoyl-[acyl-carrier protein] (n-C18:1)  (cytoplasm)
   Genes: G_AMH04879__46__1
   MetaNetX MNXR97862

48. Acyl-[acyl-carrier-protein] synthetase  (n-C16:1) (AACPS4)
   Hexadecenoate (n-C16:1) + ATP + Acyl carrier protein => Cis-hexadec-9-enoyl-[acyl-carrier protein] (n-C16:1) + Diphosphate + AMP  (cytoplasm)
   Genes: G_AMH06290__46__1
   MetaNetX MNXR95143

49. Acyl-[acyl-carrier-protein] synthetase  (n-C18:1) (AACPS5)
   Octadecenoate (n-C18:1) + ATP + Acyl carrier protein => Diphosphate + Cis-octadec-11-enoyl-[acyl-carrier protein] (n-C18:1) + AMP  (cytoplasm)
   Genes: G_AMH06290__46__1
   MetaNetX MNXR95144

50. Acyl-[acyl-carrier-protein] synthetase  (n-C10:0) (AACPS8), EC 6.2.1.20
   Decanoate (n-C10:0) + ATP + Acyl carrier protein => Diphosphate + Decanoyl-ACP (n-C10:0ACP) + AMP  (cytoplasm)
   Genes: G_AUZ19761__46__1
   MetaNetX MNXR95147

51. 3-oxoacyl-[acyl-carrier-protein] synthase (n-C12:0) (3OAS120), EC 2.3.1.86
   H+ + Decanoyl-ACP (n-C10:0ACP) + Malonyl-[acyl-carrier protein] => 3-Oxododecanoyl-[acyl-carrier protein] + CO2 + Acyl carrier protein  (cytoplasm)
   Genes: G_AMH06291__46__1
   MetaNetX MNXR94955

52. 3-oxoacyl-[acyl-carrier-protein] reductase (n-C12:0) (3OAR120), EC 2.3.1.86, 2.3.1.-, 2.3.1.85, 1.1.1.100
   H+ + NADPH + 3-Oxododecanoyl-[acyl-carrier protein] <=> NADP+ + (R)-3-Hydroxydodecanoyl-[acyl-carrier protein]  (cytoplasm)
   Genes: G_AMH06289__46__1
   KEGG R04964; MetaNetX MNXR94942

53. 3-hydroxyacyl-[acyl-carrier-protein] dehydratase (n-C12:0) (3HAD120), EC 2.3.1.85, 4.2.1.58, 4.2.1.60, 2.3.1.86, 4.2.1.61, 4.2.1.59, 2.3.1.-
   (R)-3-Hydroxydodecanoyl-[acyl-carrier protein] => H2O + Trans-Dodec-2-enoyl-[acyl-carrier protein]  (cytoplasm)
   Genes: G_AMH06913__46__1
   KEGG R04965; MetaNetX MNXR94877

54. Enoyl-[acyl-carrier-protein] reductase (NADPH) (n-C12:0) (EAR120y), EC 2.3.1.86
   H+ + Trans-Dodec-2-enoyl-[acyl-carrier protein] + NADPH => NADP+ + Dodecanoyl-ACP (n-C12:0ACP)  (cytoplasm)
   Genes: G_AMH04879__46__1
   MetaNetX MNXR97848

55. 3-oxoacyl-[acyl-carrier-protein] synthase (n-C14:0) (3OAS140), EC 2.3.1.86
   H+ + Dodecanoyl-ACP (n-C12:0ACP) + Malonyl-[acyl-carrier protein] => 3-Oxotetradecanoyl-[acyl-carrier protein] + CO2 + Acyl carrier protein  (cytoplasm)
   Genes: G_AMH06291__46__1
   MetaNetX MNXR94957

56. 3-oxoacyl-[acyl-carrier-protein] reductase (n-C14:0) (3OAR140), EC 2.3.1.86, 2.3.1.-, 2.3.1.85, 1.1.1.100
   H+ + NADPH + 3-Oxotetradecanoyl-[acyl-carrier protein] <=> NADP+ + (R)-3-Hydroxytetradecanoyl-[acyl-carrier protein]  (cytoplasm)
   Genes: G_AMH06289__46__1
   KEGG R04566; MetaNetX MNXR94944

57. 3-hydroxyacyl-[acyl-carrier-protein] dehydratase (n-C14:0) (3HAD140), EC 2.3.1.85, 2.3.1.86, 4.2.1.61, 4.2.1.59, 2.3.1.-
   (R)-3-Hydroxytetradecanoyl-[acyl-carrier protein] => H2O + Trans-Tetradec-2-enoyl-[acyl-carrier protein]  (cytoplasm)
   Genes: G_AMH06719__46__1 or G_AMH06913__46__1
   KEGG R04568; MetaNetX MNXR94879

58. Enoyl-[acyl-carrier-protein] reductase (NADH) (n-C14:0) (EAR140x), EC 2.3.1.-
   H+ + Trans-Tetradec-2-enoyl-[acyl-carrier protein] + NADH => NAD+ + Myristoyl-ACP (n-C14:0ACP)  (cytoplasm)
   Genes: G_AMH04879__46__1
   MetaNetX MNXR97851

59. Enoyl-[acyl-carrier-protein] reductase (NADPH) (n-C14:0) (EAR140y), EC 2.3.1.86
   H+ + Trans-Tetradec-2-enoyl-[acyl-carrier protein] + NADPH => NADP+ + Myristoyl-ACP (n-C14:0ACP)  (cytoplasm)
   Genes: G_AMH04879__46__1
   MetaNetX MNXR97852

60. Acyl-[acyl-carrier-protein] synthetase  (n-C8:0) (AACPS9), EC 6.2.1.
   Octanoate (n-C8:0) + ATP + Acyl carrier protein => Diphosphate + Octanoyl-ACP (n-C8:0ACP) + AMP  (cytoplasm)
   Genes: G_AMH06290__46__1 and G_AMH05880__46__1
   MetaNetX MNXR95148

61. 3-oxoacyl-[acyl-carrier-protein] synthase (n-C10:0) (3OAS100), EC 2.3.1.86
   H+ + Octanoyl-ACP (n-C8:0ACP) + Malonyl-[acyl-carrier protein] => 3-Oxodecanoyl-[acyl-carrier protein] + CO2 + Acyl carrier protein  (cytoplasm)
   Genes: G_AMH06291__46__1
   MetaNetX MNXR94954

62. 3-oxoacyl-[acyl-carrier-protein] reductase (n-C10:0) (3OAR100), EC 2.3.1.86, 2.3.1.-, 2.3.1.85, 1.1.1.100
   H+ + 3-Oxodecanoyl-[acyl-carrier protein] + NADPH <=> NADP+ + (R)-3-Hydroxydecanoyl-[acyl-carrier protein]  (cytoplasm)
   Genes: G_AMH06289__46__1 or G_AMH06718__46__1
   KEGG R04534; MetaNetX MNXR94941

63. 3-hydroxyacyl-[acyl-carrier-protein] dehydratase (n-C10:0) (3HAD100), EC 2.3.1.85, 4.2.1.58, 4.2.1.60, 2.3.1.86, 4.2.1.61, 4.2.1.59, 2.3.1.-
   (R)-3-Hydroxydecanoyl-[acyl-carrier protein] => Trans-Dec-2-enoyl-[acyl-carrier protein] + H2O  (cytoplasm)
   Genes: G_AMH06719__46__1 or G_AMH06913__46__1
   KEGG R04535; MetaNetX MNXR94876

64. Enoyl-[acyl-carrier-protein] reductase (NADPH) (n-C10:0) (EAR100y), EC 2.3.1.86
   H+ + Trans-Dec-2-enoyl-[acyl-carrier protein] + NADPH => NADP+ + Decanoyl-ACP (n-C10:0ACP)  (cytoplasm)
   Genes: G_AMH04879__46__1
   MetaNetX MNXR97846

65. Enoyl-[acyl-carrier-protein] reductase (NADH) (n-C10:0) (EAR100x), EC 2.3.1.-
   H+ + Trans-Dec-2-enoyl-[acyl-carrier protein] + NADH => NAD+ + Decanoyl-ACP (n-C10:0ACP)  (cytoplasm)
   Genes: G_AMH04879__46__1
   MetaNetX MNXR97845

66. Acyl-[acyl-carrier-protein] synthetase  (n-C18:0) (AACPS6), EC 6.2.1.20
   Octadecanoate (n-C18:0) + ATP + Acyl carrier protein => Diphosphate + Octadecanoyl-ACP (n-C18:0ACP) + AMP  (cytoplasm)
   Genes: G_AMH06290__46__1
   MetaNetX MNXR95145

67. Acyl-[acyl-carrier-protein] synthetase  (n-C12:0) (AACPS7), EC 6.2.1.
   ATP + Dodecanoate (n-C12:0) + Acyl carrier protein => Diphosphate + Dodecanoyl-ACP (n-C12:0ACP) + AMP  (cytoplasm)
   Genes: G_AMH06290__46__1
   MetaNetX MNXR95146

68. Enoyl-[acyl-carrier-protein] reductase (NADH) (n-C12:0) (EAR120x), EC 2.3.1.-
   H+ + Trans-Dodec-2-enoyl-[acyl-carrier protein] + NADH => NAD+ + Dodecanoyl-ACP (n-C12:0ACP)  (cytoplasm)
   Genes: G_AMH04879__46__1
   MetaNetX MNXR97847

69. Enoyl-[acyl-carrier-protein] reductase (NADPH) (n-C16:1) (EAR161y), EC 1.3.1.10
   H+ + Trans-3-cis-9-palmitoleoyl-[acyl-carrier protein] + NADPH => Cis-hexadec-9-enoyl-[acyl-carrier protein] (n-C16:1) + NADP+  (cytoplasm)
   Genes: G_AMH04879__46__1
   MetaNetX MNXR97858

70. Fatty-acid-CoA ligase (octadecanoate transport via vectoral Co-A coupling) (FACOAL180t2pp)
   H+ [periplasm] + ATP [cytoplasm] + Octadecanoate (n-C18:0) [periplasm] + CoA [cytoplasm] => H+ [cytoplasm] + Diphosphate [cytoplasm] + Stearoyl-CoA (n-C18:0CoA) [cytoplasm] + AMP [cytoplasm]
   Genes: G_AUZ19504__46__1 or G_AMH06056__46__1 or G_AUZ19554__46__1 or G_AUZ20007__46__1 or G_AUZ20012__46__1 or G_AUZ20246__46__1 or G_AUZ20212__46__1 or G_AUZ20335__46__1 or G_AUZ18420__46__1 or G_AUZ18507__46__1 or G_AMH07329__46__1 or G_AUZ18614__46__1 or G_AMH04723__46__1 or G_AMH04723__46__1 or G_AMH04820__46__1 or G_AUZ19039__46__1 or G_AMH05394__46__1
   Rhea 51723, 51720; MetaNetX MNXR99167

71. Fatty-acid-CoA thioesterase (octadecanoate) (FACOAE180), EC 3.1.2.2
   H2O + Stearoyl-CoA (n-C18:0CoA) => H+ + Octadecanoate (n-C18:0) + CoA  (cytoplasm)
   Genes: G_AMH06053__46__1
   Rhea 30142, 30140; KEGG R08174; MetaNetX MNXR99133

72. Undecaprenyl-diphosphatase (UDCPDP)
   Undecaprenyl diphosphate + H2O => H+ + Phosphate + Undecaprenyl phosphate  (cytoplasm)
   Genes: G_AUZ18809__46__1 or G_AUZ18628__46__1
   Rhea 17069, 17070; MetaNetX MNXR105042

73. Undecaprenyl-diphosphatase (periplasm) (UDCPDPpp)
   Undecaprenyl diphosphate + H2O => H+ + Undecaprenyl phosphate + Phosphate  (periplasm)
   Genes: G_AUZ18809__46__1 or G_AUZ18628__46__1
   Rhea 17069, 17070; MetaNetX MNXR105042

74. Fatty-acid-CoA ligase (octanoate transport via vectoral Co-A coupling) (FACOAL80t2pp)
   H+ [periplasm] + ATP [cytoplasm] + Octanoate (n-C8:0) [periplasm] + CoA [cytoplasm] => H+ [cytoplasm] + Octanoyl-CoA (n-C8:0CoA) [cytoplasm] + Diphosphate [cytoplasm] + AMP [cytoplasm]
   Genes: G_AMH04820__46__1 or G_AUZ18614__46__1
   Rhea 51824, 51825; MetaNetX MNXR99206

75. Fatty-acid-CoA ligase (hexanoate transport via vectoral Co-A coupling) (FACOAL60t2pp)
   H+ [periplasm] + ATP [cytoplasm] + Hexanoate (n-C6:0) [periplasm] + CoA [cytoplasm] => H+ [cytoplasm] + Diphosphate [cytoplasm] + Hexanoyl-CoA (n-C6:0CoA) [cytoplasm] + AMP [cytoplasm]
   Genes: G_AMH04820__46__1 or G_AUZ18614__46__1
   MetaNetX MNXR99204

76. Fatty-acid-CoA ligase (decanoate transport via vectoral Co-A coupling) (FACOAL100t2pp)
   H+ [periplasm] + ATP [cytoplasm] + CoA [cytoplasm] + Decanoate (n-C10:0) [periplasm] => H+ [cytoplasm] + Diphosphate [cytoplasm] + Decanoyl-CoA (n-C10:0CoA) [cytoplasm] + AMP [cytoplasm]
   Genes: G_AMH04820__46__1 or G_AUZ18614__46__1
   MetaNetX MNXR99142

77. Fatty-acid-CoA thioesterase (decanoate) (FACOAE100), EC 3.1.2.2
   H2O + Decanoyl-CoA (n-C10:0CoA) => Decanoate (n-C10:0) + H+ + CoA  (cytoplasm)
   Genes: G_AMH06997__46__2
   MetaNetX MNXR99127

78. Fatty-acid-CoA ligase (dodecanoate transport via vectoral Co-A coupling) (FACOAL120t2pp)
   H+ [periplasm] + ATP [cytoplasm] + Dodecanoate (n-C12:0) [periplasm] + CoA [cytoplasm] => H+ [cytoplasm] + Dodecanoyl-CoA (n-C12:0CoA) [cytoplasm] + Diphosphate [cytoplasm] + AMP [cytoplasm]
   Genes: G_AMH04820__46__1 or G_AUZ18614__46__1
   MetaNetX MNXR99144

79. Fatty-acid-CoA thioesterase (dodecanoate) (FACOAE120), EC 3.1.2.2
   Dodecanoyl-CoA (n-C12:0CoA) + H2O => H+ + Dodecanoate (n-C12:0) + CoA  (cytoplasm)
   MetaNetX MNXR99128

80. D-alanine-D-alanine ligase (reversible) (ALAALAr), EC 6.3.2.4
   ATP + 2 D-Alanine <=> H+ + ADP + Phosphate + D-Alanyl-D-alanine  (cytoplasm)
   Genes: G_AUZ19496__46__1
   Rhea 11226, 11224; KEGG R01150; MetaNetX MNXR95678

81. Fatty-acid-CoA ligase (octadecenoate transport via vectoral Co-A coupling) (FACOAL181t2pp)
   Octadecenoate (n-C18:1) [periplasm] + H+ [periplasm] + ATP [cytoplasm] + CoA [cytoplasm] => H+ [cytoplasm] + Octadecenoyl-CoA (n-C18:1CoA) [cytoplasm] + Diphosphate [cytoplasm] + AMP [cytoplasm]
   Genes: G_AMH04820__46__1 or G_AUZ18614__46__1
   MetaNetX MNXR99173

82. Fatty-acid-CoA ligase (tetradecenoate transport via vectoral Co-A coupling) (FACOAL141t2pp)
   H+ [periplasm] + ATP [cytoplasm] + Tetradecenoate (n-C14:1) [periplasm] + CoA [cytoplasm] => H+ [cytoplasm] + Tetradecenoyl-CoA (n-C14:1CoA) [cytoplasm] + Diphosphate [cytoplasm] + AMP [cytoplasm]
   Genes: G_AMH04820__46__1 or G_AUZ18614__46__1
   MetaNetX MNXR99149

83. Fatty-acid-CoA ligase (hexadecenoate transport via vectoral Co-A coupling) (FACOAL161t2pp)
   H+ [periplasm] + ATP [cytoplasm] + CoA [cytoplasm] + Hexadecenoate (n-C16:1) [periplasm] => H+ [cytoplasm] + Hexadecenoyl-CoA (n-C16:1CoA) [cytoplasm] + Diphosphate [cytoplasm] + AMP [cytoplasm]
   Genes: G_AMH04820__46__1 or G_AUZ18614__46__1
   MetaNetX MNXR99158

84. Fatty-acid-CoA thioesterase (hexadecenoate) (FACOAE161)
   Hexadecenoyl-CoA (n-C16:1CoA) + H2O => H+ + Hexadecenoate (n-C16:1) + CoA  (cytoplasm)
   Genes: G_AMH05755__46__1
   MetaNetX MNXR99132

85. 3-oxoacyl-[acyl-carrier-protein] synthase (n-C12:1) (3OAS121), EC 2.3.1.41
   H+ + Malonyl-[acyl-carrier protein] + Cis-dec-3-enoyl-[acyl-carrier protein] (n-C10:1) => 3-oxo-cis-dodec-5-enoyl-[acyl-carrier protein] + CO2 + Acyl carrier protein  (cytoplasm)
   Genes: G_AMH07533__46__1 or G_AUZ19954__46__1 or G_AUZ19126__46__1
   MetaNetX MNXR94956

86. 3-oxoacyl-[acyl-carrier-protein] reductase (n-C12:1) (3OAR121), EC 1.1.1.100
   3-oxo-cis-dodec-5-enoyl-[acyl-carrier protein] + H+ + NADPH => NADP+ + (R)-3-hydroxy-cis-dodec-5-enoyl-[acyl-carrier protein]  (cytoplasm)
   Genes: G_AMH06289__46__1 or G_AMH06718__46__1
   MetaNetX MNXR94943

87. 3-hydroxyacyl-[acyl-carrier-protein] dehydratase (n-C12:1) (3HAD121), EC 4.2.1.61
   (R)-3-hydroxy-cis-dodec-5-enoyl-[acyl-carrier protein] => Trans-3-cis-5-dodecenoyl-[acyl-carrier protein] + H2O  (cytoplasm)
   Genes: G_AMH06913__46__1
   MetaNetX MNXR94878

88. Enoyl-[acyl-carrier-protein] reductase (NADPH) (n-C12:1) (EAR121y), EC 1.3.1.10
   H+ + Trans-3-cis-5-dodecenoyl-[acyl-carrier protein] + NADPH => NADP+ + Cis-dodec-5-enoyl-[acyl-carrier protein] (n-C12:1)  (cytoplasm)
   Genes: G_AMH04879__46__1
   MetaNetX MNXR97850

89. 3-oxoacyl-[acyl-carrier-protein] synthase (n-C14:1) (3OAS141), EC 2.3.1.41
   H+ + Cis-dodec-5-enoyl-[acyl-carrier protein] (n-C12:1) + Malonyl-[acyl-carrier protein] => CO2 + 3-oxo-cis-myristol-7-eoyl-[acyl-carrier protein] + Acyl carrier protein  (cytoplasm)
   Genes: G_AMH07533__46__1 or G_AUZ19954__46__1 or G_AUZ19126__46__1
   MetaNetX MNXR94958

90. 3-oxoacyl-[acyl-carrier-protein] reductase (n-C14:1) (3OAR141), EC 1.1.1.100
   H+ + NADPH + 3-oxo-cis-myristol-7-eoyl-[acyl-carrier protein] => NADP+ + (R)-3-hydroxy-cis-myristol-7-eoyl-[acyl-carrier protein]  (cytoplasm)
   Genes: G_AMH06289__46__1 or G_AMH06718__46__1
   MetaNetX MNXR94945

91. 3-hydroxyacyl-[acyl-carrier-protein] dehydratase (n-C14:1) (3HAD141), EC 4.2.1.61
   (R)-3-hydroxy-cis-myristol-7-eoyl-[acyl-carrier protein] => Trans-3-cis-7-myristoleoyl-[acyl-carrier protein] + H2O  (cytoplasm)
   Genes: G_AMH06913__46__1
   MetaNetX MNXR94880

92. Enoyl-[acyl-carrier-protein] reductase (NADPH) (n-C14:1) (EAR141y), EC 1.3.1.10
   H+ + Trans-3-cis-7-myristoleoyl-[acyl-carrier protein] + NADPH => Cis-tetradec-7-enoyl-[acyl-carrier protein] (n-C14:1) + NADP+  (cytoplasm)
   Genes: G_AMH04879__46__1
   MetaNetX MNXR97854

93. Enoyl-[acyl-carrier-protein] reductase (NADH) (n-C14:1) (EAR141x), EC 1.3.1.9
   H+ + Trans-3-cis-7-myristoleoyl-[acyl-carrier protein] + NADH => NAD+ + Cis-tetradec-7-enoyl-[acyl-carrier protein] (n-C14:1)  (cytoplasm)
   Genes: G_AUZ19466__46__1 or G_AUZ20126__46__1 or G_AMH04879__46__1
   MetaNetX MNXR97853

94. Enoyl-[acyl-carrier-protein] reductase (NADH) (n-C12:1) (EAR121x), EC 1.3.1.9
   H+ + Trans-3-cis-5-dodecenoyl-[acyl-carrier protein] + NADH => NAD+ + Cis-dodec-5-enoyl-[acyl-carrier protein] (n-C12:1)  (cytoplasm)
   Genes: G_AUZ19466__46__1 or G_AUZ20126__46__1 or G_AMH04879__46__1
   MetaNetX MNXR97849

95. 3-oxoacyl-[acyl-carrier-protein] reductase (n-C4:0) (3OAR40), EC 1.1.1.100
   H+ + Acetoacetyl-ACP + NADPH <=> NADP+ + (3R)-3-Hydroxyacyl-[acyl-carrier protein]  (cytoplasm)
   Genes: G_AMH06289__46__1 or G_AMH06718__46__1
   MetaNetX MNXR94950

96. 3-hydroxyacyl-[acyl-carrier-protein] dehydratase (n-C4:0) (3HAD40), EC 4.2.1.58
   (3R)-3-Hydroxyacyl-[acyl-carrier protein] => H2O + But-2-enoyl-[acyl-carrier protein]  (cytoplasm)
   Genes: G_AMH06913__46__1
   MetaNetX MNXR94885

97. Enoyl-[acyl-carrier-protein] reductase (NADPH) (n-C4:0) (EAR40y), EC 2.3.1.86
   H+ + NADPH + But-2-enoyl-[acyl-carrier protein] => Butyryl-ACP (n-C4:0ACP) + NADP+  (cytoplasm)
   Genes: G_AMH04879__46__1
   MetaNetX MNXR97864

98. 3-oxoacyl-[acyl-carrier-protein] synthase (n-C6:0) (3OAS60), EC 2.3.1.86
   H+ + Butyryl-ACP (n-C4:0ACP) + Malonyl-[acyl-carrier protein] => 3-Oxohexanoyl-[acyl-carrier protein] + CO2 + Acyl carrier protein  (cytoplasm)
   Genes: G_AMH06291__46__1
   MetaNetX MNXR94963

99. 3-oxoacyl-[acyl-carrier-protein] reductase (n-C6:0) (3OAR60), EC 2.3.1.86, 2.3.1.-, 2.3.1.85, 1.1.1.100
   3-Oxohexanoyl-[acyl-carrier protein] + H+ + NADPH <=> NADP+ + (R)-3-Hydroxyhexanoyl-[acyl-carrier protein]  (cytoplasm)
   Genes: G_AMH06289__46__1 or G_AMH06718__46__1
   KEGG R04953; MetaNetX MNXR94952

100. 3-hydroxyacyl-[acyl-carrier-protein] dehydratase (n-C6:0) (3HAD60), EC 2.3.1.85, 4.2.1.58, 2.3.1.86, 4.2.1.59, 2.3.1.-
   (R)-3-Hydroxyhexanoyl-[acyl-carrier protein] => Trans-Hex-2-enoyl-[acyl-carrier protein] + H2O  (cytoplasm)
   Genes: G_AMH06719__46__1 or G_AMH06913__46__1
   KEGG R04954; MetaNetX MNXR94887

101. Enoyl-[acyl-carrier-protein] reductase (NADPH) (n-C6:0) (EAR60y), EC 2.3.1.86
   H+ + Trans-Hex-2-enoyl-[acyl-carrier protein] + NADPH => Hexanoyl-ACP (n-C6:0ACP) + NADP+  (cytoplasm)
   Genes: G_AMH04879__46__1
   MetaNetX MNXR97866

102. 3-oxoacyl-[acyl-carrier-protein] synthase (n-C8:0) (3OAS80), EC 2.3.1.86
   H+ + Hexanoyl-ACP (n-C6:0ACP) + Malonyl-[acyl-carrier protein] => CO2 + 3-Oxooctanoyl-[acyl-carrier protein] + Acyl carrier protein  (cytoplasm)
   Genes: G_AMH06291__46__1
   MetaNetX MNXR94964

103. 3-oxoacyl-[acyl-carrier-protein] reductase (n-C8:0) (3OAR80), EC 2.3.1.86, 2.3.1.-, 2.3.1.85, 1.1.1.100
   H+ + NADPH + 3-Oxooctanoyl-[acyl-carrier protein] <=> (R)-3-Hydroxyoctanoyl-[acyl-carrier protein] + NADP+  (cytoplasm)
   Genes: G_AMH06289__46__1 or G_AMH06718__46__1
   KEGG R04536; MetaNetX MNXR94953

104. 3-hydroxyacyl-[acyl-carrier-protein] dehydratase (n-C8:0) (3HAD80), EC 2.3.1.85, 4.2.1.58, 2.3.1.86, 4.2.1.61, 4.2.1.59, 2.3.1.-
   (R)-3-Hydroxyoctanoyl-[acyl-carrier protein] => Trans-Oct-2-enoyl-[acyl-carrier protein] + H2O  (cytoplasm)
   Genes: G_AMH06913__46__1
   KEGG R04537; MetaNetX MNXR94888

105. Enoyl-[acyl-carrier-protein] reductase (NADPH) (n-C8:0) (EAR80y), EC 2.3.1.86
   H+ + Trans-Oct-2-enoyl-[acyl-carrier protein] + NADPH => NADP+ + Octanoyl-ACP (n-C8:0ACP)  (cytoplasm)
   Genes: G_AMH04879__46__1
   MetaNetX MNXR97868

106. Enoyl-[acyl-carrier-protein] reductase (NADH) (n-C8:0) (EAR80x), EC 2.3.1.-
   H+ + Trans-Oct-2-enoyl-[acyl-carrier protein] + NADH => NAD+ + Octanoyl-ACP (n-C8:0ACP)  (cytoplasm)
   Genes: G_AMH04879__46__1
   MetaNetX MNXR97867

107. Enoyl-[acyl-carrier-protein] reductase (NADH) (n-C6:0) (EAR60x), EC 2.3.1.-
   H+ + Trans-Hex-2-enoyl-[acyl-carrier protein] + NADH => Hexanoyl-ACP (n-C6:0ACP) + NAD+  (cytoplasm)
   Genes: G_AMH04879__46__1
   MetaNetX MNXR97865

108. Enoyl-[acyl-carrier-protein] reductase (NADH) (n-C4:0) (EAR40x), EC 2.3.1.-
   H+ + But-2-enoyl-[acyl-carrier protein] + NADH => NAD+ + Butyryl-ACP (n-C4:0ACP)  (cytoplasm)
   Genes: G_AMH04879__46__1
   MetaNetX MNXR97863

109. ?-D-xyloside xylohydrolase (XYHDL)
   Isoprimeverose + H2O => D-Glucose + D-Xylose  (cytoplasm)
   Genes: G_AMH06023__46__1

110. Glucose-1-phosphate thymidylyltransferase (G1PTT), EC 2.7.7.24
   H+ + DTTP + D-Glucose 1-phosphate => Diphosphate + DTDPglucose  (cytoplasm)
   Genes: G_AUZ19518__46__1
   Rhea 15226, 15227; KEGG R02328; MetaNetX MNXR99846

111. DTDP-4-dehydrorhamnose reductase (TDPDRR), EC 1.1.1.133
   H+ + NADPH + DTDP-4-dehydro-6-deoxy-L-mannose => NADP+ + DTDP-L-rhamnose  (cytoplasm)
   Genes: G_AMH06679__46__1
   Rhea 21796, 21797; KEGG R02777; MetaNetX MNXR104760

112. Glutamine-fructose-6-phosphate transaminase (GF6PTA), EC 2.6.1.16
   L-Glutamine + D-Fructose 6-phosphate => L-Glutamate + D-Glucosamine 6-phosphate  (cytoplasm)
   Genes: G_AMH05715__46__1
   MetaNetX MNXR100107

113. Glutamate racemase (GLUR), EC 5.1.1.3
   D-Glutamate <=> L-Glutamate  (cytoplasm)
   Genes: G_AUZ18795__46__1
   Rhea 12813, 12814; KEGG R00260; MetaNetX MNXR100288